Tetrahydrobiopterin metabolism in Salmonella enterica subsp enterica serovar Enteritidis str 2010K 2599
Subsystem of AGORA2 Salmonella enterica subsp enterica serovar Enteritidis str 2010K 2599, a genome-scale metabolic model of Salmonella enterica subsp enterica serovar Enteritidis str 2010K 2599, version 2.01. It holds 3 reactions and 2 genes.

reaction | equation | compartment | EC | gene rule | PMID
6, 7-Dihydropteridine Reductase | 6,7-dihydrobiopterin + H+ + NADH → NAD+ + 5,6,7,8-tetrahydrobiopterin | cytosol | 1.5.1.34 | YS1_RS0106795 | -
GTP Cyclohydrolase I | GTP + H2O → 7,8-dihydroneopterin 3-triphosphate(4-) + Formate + H+ | cytosol | 3.5.4.16 | 1182758.3.2886_1.peg | -
NADPH:6, 7-Dihydropteridine Oxidoreductase Ec:1.5.1.34 | 6,7-dihydrobiopterin + H+ + NADPH → NADP+ + 5,6,7,8-tetrahydrobiopterin | cytosol | - | YS1_RS0106795 | -

Genes: YS1_RS0106795, 1182758.3.2886_1.peg